SRR9275390.asm1 (Gibbons-Lab/2021_microbiome_course_data): Methylglyoxal Metabolism
Organism: an organism or community that the file does not name
4 reactions and 8 genes.
The model file names no subsystems; reactions are grouped by the subsystem or pathway that their identifiers have in BiGG, VMH, KEGG or MetaCyc, so a group may be only a fragment of its pathway.

1. Methylglyoxal synthase, EC 4.2.3.3
   Dihydroxyacetone phosphate => Methylglyoxal + Phosphate  (cytosol)
   Genes: k141_16_136 (can also be spontaneous)

2. Aldose reductase (methylglyoxal), EC 1.1.1.-
   H+ + Methylglyoxal + Nicotinamide adenine dinucleotide phosphate - reduced => Acetol cytosol + Nicotinamide adenine dinucleotide phosphate  (cytosol)
   Genes: k141_10_12 or k141_12_1 or k141_17_164 or k141_39_107 or k141_5_8

3. D-Lactaldehyde:NAD+ 1-oxidoreductase, EC 1.1.1.78, 1.1.1.79
   H+ + Methylglyoxal + Nicotinamide adenine dinucleotide - reduced => D-Lactaldehyde + Nicotinamide adenine dinucleotide  (cytosol)
   Genes: k141_12_1 or k141_25_78 or k141_39_107

4. Lacaldehyde reductase (R-propane-1,2-diol forming), EC 1.1.1.77
   H+ + D-Lactaldehyde + Nicotinamide adenine dinucleotide - reduced <=> (R)-Propane-1,2-diol + Nicotinamide adenine dinucleotide  (cytosol)
   Genes: k141_12_1 or k141_16_97